One subsystem of 158879.11 (emmamglass/PATHGENN), a genome-scale metabolic model of Staphylococcus aureus subsp. aureus N315: 4 reactions and 2 genes.
The model file names no subsystems; reactions are grouped by the subsystem or pathway that their identifiers have in BiGG, VMH, KEGG or MetaCyc, so a group may be only a fragment of its pathway.
Gene identifiers with a prefix, such as mmw:Mmwyl1_3894, appear to be sequence matches in KEGG and can belong to other species.

- Trinitrotoluene + 2 NADPH + 2 H+ ⇌ 4-Hydroxylamino-2,6-dinitrotoluene + H2O + 2 NADP in the cytosol. rxn07804 (EC 1.-.-.-), encoded by mmw:Mmwyl1_3894.
- 2 NADH + 2 H+ + Trinitrotoluene ⇌ H2O + 2 NAD + 4-Hydroxylamino-2,6-dinitrotoluene in the cytosol. rxn07807 (EC 1.-.-.-), encoded by mmw:Mmwyl1_3894.
- 2 NADH + 2 H+ + Trinitrotoluene ⇌ 2-Hydroxylamino-4,6-dinitrotoluene + H2O + 2 NAD in the cytosol. rxn07832 (EC 1.-.-.-), encoded by mmw:Mmwyl1_3894.
- 2,4-Diamino-6-nitrotoluene + Acetyl-CoA → 4-Acetamido-2-amino-6-nitrotoluene + CoA in the cytosol. acetyl-CoA:2,4-diamino-6-nitrotoluene N-acetyltransferase (EC 2.3.1.5), encoded by pbj:VN24_21995.

Subsystem: Nitrotoluene degradation